filtered-Reactions.tbl (DriesClose/Validation-PaRMMoSaHN): formate assimilation into 5,10-methylenetetrahydrofolate
Organism: an organism or community that the file does not name
3 reactions and 2 genes.

1. Formate:tetrahydrofolate ligase (ADP-forming) (rxn00690_c0), EC 6.3.4.3
   ATP + Formate + Tetrahydrofolate -> Phosphate + ADP + 10-Formyltetrahydrofolate  (cytosol)
   Genes: KDHFCO_08270

2. 5,10-Methenyltetrahydrofolate 5-hydrolase(decyclizing) (rxn01211_c0), EC 3.5.4.9
   H2O + 5-10-Methenyltetrahydrofolate <-> H+ + 10-Formyltetrahydrofolate  (cytosol)
   Genes: KDHFCO_08795

3. 5,10-methylenetetrahydrofolate:NADP+ oxidoreductase (rxn00907_c0), EC 1.5.1.5
   NADP + 5-10-Methylenetetrahydrofolate <-> NADPH + 5-10-Methenyltetrahydrofolate  (cytosol)
   Genes: KDHFCO_08795

Genes: KDHFCO_08270, KDHFCO_08795